Organism: Saccharomyces cerevisiae S288C
Source: YMDB

## Reactions of these enzymes among the pathway's metabolites
1. PA(14:1(9Z)/14:1(11Z)) + Hydrogen Ion + Cytidine triphosphate => Pyrophosphate + CDP-DG(14:1(9Z)/14:1(11Z)); enzyme: Phosphatidate cytidylyltransferase (CDS1), Phosphatidate cytidylyltransferase, mitochondrial (TAM41)
2. CDP-DG(14:1(9Z)/14:1(11Z)) + Glycerol 3-phosphate => PGP(16:0/16:0) + Hydrogen Ion + Cytidine monophosphate; enzyme: CDP-diacylglycerol--glycerol-3-phosphate 3-phosphatidyltransferase (PGS1)
3. PGP(16:0/16:0) + water => phosphate + PG(16:0/16:0); enzyme: Phosphatidylglycerophosphatase GEP4, mitochondrial (GEP4)
4. PG(16:0/16:0) + CDP-DG(16:1(11Z)/28:1(11Z)) => Cytidine monophosphate + Hydrogen Ion + CL(14:1(9Z)/14:1(11Z)/16:1(11Z)/28:1(11Z)); enzyme: Cardiolipin synthase (CRD1)
5. CL(14:1(9Z)/14:1(11Z)/16:1(11Z)/28:1(11Z)) => 1-MLCL(0:0/16:0/16:0/16:0); enzyme: Cld1p (N1P9W4)
6. 2-MLCL(16:0/16:0/16:0/0:0) => CL(14:1(9Z)/14:1(11Z)/16:1(11Z)/28:1(11Z)); enzyme: Taz1p (N1NWI7)

## Proteins
Probable 1-acyl-sn-glycerol-3-phosphate acyltransferase (SLC1, YDL052C, P33333); Glycerol-3-phosphate O-acyltransferase 1 (GPT1, YBL011W, P32784); Glycerol-3-phosphate O-acyltransferase 2 (GPT2, YKR067W, P36148); Lysophospholipid acyltransferase (ALE1, YOR175C, Q08548); CDP-diacylglycerol--glycerol-3-phosphate 3-phosphatidyltransferase (PGS1, YCL004W, P25578); Phosphatidate cytidylyltransferase (CDS1, YBR029C, P38221); Cardiolipin synthase (CRD1, YDL142C, Q07560); Lipase 5 (TGL5, YOR081C, Q12043); Lipase 4 (TGL4, YKR089C, P36165); Phosphatidylglycerophosphatase GEP4, mitochondrial (GEP4, YHR100C, P38812); Taz1p (N1NWI7); Cld1p (N1P9W4); Mitochondrial distribution and morphology protein 35 (MDM35, YKL053C-A, O60200); Mitochondrial distribution and morphology protein 10 (MDM10, YAL010C, P18409); Maintenance of mitochondrial morphology protein 1 (MMM1, YLL006W, P41800); Mitochondrial distribution and morphology protein 34 (MDM34, YGL219C, P53083); Phosphatidate cytidylyltransferase, mitochondrial (TAM41, YGR046W, P53230); Protein UPS1, mitochondrial (UPS1, YLR193C, Q05776); Lysophosphatidic acid:oleoyl-CoA acyltransferase 1 (LOA1, YPR139C, Q06508); Mitochondrial distribution and morphology protein 12 (MDM12, YOL009C, Q92328)

## Metabolites
Coenzyme A; Glycerol 3-phosphate; Pyrophosphate; LPA(16:0/0:0); Cytidine triphosphate; Palmityl-CoA; Dihydroxyacetone phosphate; Cytidine monophosphate; NADPH; NADP; hexadec-2-enoyl-CoA; palmitoyl-CoA; hydron; water; phosphate; PA(16:0/16:1(9Z)); CL(14:1(9Z)/14:1(11Z)/16:1(11Z)/28:1(11Z)); 1-MLCL(0:0/16:0/16:0/16:0); 2-MLCL(16:0/16:0/16:0/0:0); CDP-DG(14:1(9Z)/14:1(11Z)); CDP-DG(16:1(11Z)/28:1(11Z)); PA(14:1(9Z)/14:1(11Z)); PGP(16:0/16:0); PG(16:0/16:0); Glycerone phosphate

Pathway: Cardiolipin Biosynthesis CL(14:1(9Z)/14:1(11Z)/16:1(11Z)/28:1(11Z)) (PW010444)